One subsystem of Model Exported from COBRA Toolbox (SystemsBioinformatics/ecmtool), a genome-scale metabolic model of an organism or community that the file does not name: 4 reactions and 3 genes.

reaction | equation | compartment | EC | gene rule | PMID
Pyrophosphatase | H2O + PPi → 2 Phosphate + H+ | cytosol_0 | 3.6.1.1 | RL_RS23210 | -
Polyphosphate kinase | ATP + PPi ⇌ ADP + H+ + Triphosphate | cytosol_0 | 2.7.4.1 | RL_RS08285 | -
Exopolyphosphatase | H2O + Triphosphate → Phosphate + PPi | cytosol_0 | 3.6.1.25 | RL_RS08290 | -
polyphosphate kinase | ATP + Phosphate → ADP + PPi | cytosol_0 | 2.7.4.1 | RL_RS08285 | -

Subsystem: Polyphosphate